One subsystem of Path2Models BMID000000141659, a genome-scale metabolic model of Pseudoxanthomonas suwonensis (strain 11-1): 20 reactions and 14 genes.
The model assigns no subsystems; reactions are grouped by the KEGG pathway of their KEGG reaction, so a group may be only a fragment of its pathway. Arrows are two-way because the pipeline did not curate directions.

- H(+) + CMP + 3-sn-phosphatidyl-L-serine <-> a CDP-diacylglycerol + L-serine in the intracellular. CDP-diacylglycerol:L-serine 3-phosphatidyltransferase (EC 2.7.8.8), encoded by Psesu_1254 or Psesu_2432.
- H(+) + diphosphate(3-) + a CDP-diacylglycerol <-> H(+) + a 1,2-diacylglycerol-3-phosphate + CTP(3-) in the intracellular. CTP:phosphatidate cytidyltransferase (EC 2.7.7.41), encoded by Psesu_0500 or Psesu_0902.
- a 1,2-diacylglycerol-3-phosphate + CoA <-> 1-acyl-sn-glycerol 3-phosphate + acyl-CoA in the intracellular. acyl-CoA:1-acyl-sn-glycerol-3-phosphate 2-O-acyltransferase (EC 2.3.1.51), encoded by Psesu_0083.
- CoA + 1-acyl-sn-glycerol 3-phosphate <-> acyl-CoA + sn-glycerol 3-phosphate(2-) in the intracellular. acyl-CoA:sn-glycerol-3-phosphate 1-O-acyltransferase (EC 2.3.1.15), encoded by Psesu_2936.
- H(+) + NADH(2-) + glycerone phosphate <-> sn-glycerol 3-phosphate(2-) + NAD(+) in the intracellular. sn-Glycerol-3-phosphate:NAD+ 2-oxidoreductase (EC 1.1.1.261, 1.1.1.8, 1.1.1.94), encoded by Psesu_0106.
- H(+) + NADPH + glycerone phosphate <-> NADP(+) + sn-glycerol 3-phosphate(2-) in the intracellular. sn-Glycerol-3-phosphate:NADP+ 2-oxidoreductase (EC 1.1.1.261, 1.1.1.94), encoded by Psesu_0106.
- H(+) + diphosphate(3-) + CDP-glycerol(2-) <-> H(+) + CTP(3-) + sn-glycerol 3-phosphate(2-) in the intracellular. CTP:sn-glycerol-3-phosphate cytidylyltransferase (EC 2.7.7.39), encoded by Psesu_0662.
- H(+) + a 1,2-diacylglycerol-3-phosphate + CDP <-> 1,2-diacyl-sn-glycerol + CTP(3-) in the intracellular. CTP:1,2-diacyl-sn-glycerol 3-phosphotransferase (EC 2.7.1.174), encoded by Psesu_0545.
- H(+) + a 1,2-diacylglycerol-3-phosphate + ADP <-> ATP + 1,2-diacyl-sn-glycerol in the intracellular. ATP:1,2-diacylglycerol 3-phosphotransferase (EC 2.7.1.107), encoded by Psesu_0545.
- 1,2-diacyl-sn-glycerol + phosphate <-> a 1,2-diacylglycerol-3-phosphate + H2O in the intracellular. 1,2-diacyl-sn-glycerol 3-phosphate phosphohydrolase (EC 3.1.3.4, 3.1.3.81), encoded by Psesu_0545.
- H(+) + CMP + 3-(3-sn-phosphatidyl)-sn-glycerol 1-phosphate <-> a CDP-diacylglycerol + sn-glycerol 3-phosphate(2-) in the intracellular. CDP-diacylglycerol:sn-glycerol-3-phosphate 3-phosphatidyltransferase (EC 2.7.8.5), encoded by Psesu_1324.
- H(+) + CMP + a cardiolipin <-> a CDP-diacylglycerol + sn-glycerol 3-phosphate(2-) in the intracellular. CDP-diacylglycerol:phosphatidylglycerol 3-phosphatidyltransferase (EC 2.7.8.-, 2.7.8.5), encoded by Psesu_0014 or Psesu_2699.
- alditol + a cardiolipin <-> 2 sn-glycerol 3-phosphate(2-) in the intracellular. R07390 (EC 2.7.8.-), encoded by Psesu_0014 or Psesu_2699.
- ethanolamine + 3-sn-phosphatidyl-L-serine <-> sn-glycero-3-phosphoethanolamine zwitterion + L-serine in the intracellular. L-1-phosphatidylethanolamine:L-serine phosphatidyltransferase (EC 2.7.8.29), encoded by Psesu_1952.
- H2O + sn-glycero-3-phosphoethanolamine zwitterion <-> H(+) + fatty acid anion + 1-acyl-sn-glycero-3-phosphoethanolamine in the intracellular. Phosphatidylethanolamine 2-acylhydrolase (EC 3.1.1.4), encoded by Psesu_1754.
- H(+) + 2-acylglycerophosphocholine + fatty acid anion <-> H(+) + a 1,2-diacyl-sn-glycero-3-phosphocholine + H2O in the intracellular. Phosphatidylcholine 1-acylhydrolase (EC 3.1.1.32), encoded by Psesu_1754.
- H(+) + fatty acid anion + 1-acylglycerophosphocholine <-> H(+) + a 1,2-diacyl-sn-glycero-3-phosphocholine + H2O in the intracellular. Phosphatidylcholine 2-acylhydrolase (EC 3.1.1.4), encoded by Psesu_1754.
- H2O + 3-sn-phosphatidyl-L-serine <-> 2-acyl-sn-glycero-3-phosphoserine + fatty acid anion in the intracellular. Phosphatidylserine 1-acylhydrolase (EC 3.1.1.32), encoded by Psesu_1754.
- H2O + sn-glycero-3-phosphoethanolamine zwitterion <-> H(+) + fatty acid anion + 2-acyl-sn-glycero-3-phosphoethanolamine in the intracellular. Phosphatidylethanolamine 1-acylhydrolase (EC 3.1.1.32), encoded by Psesu_1754.
- H(+) + 3-sn-phosphatidyl-L-serine <-> CO(2) + sn-glycero-3-phosphoethanolamine zwitterion in the intracellular. Phsophatidyl-L-serine carboxy-lyase (EC 4.1.1.65), encoded by Psesu_1952.

Genes: Psesu_1254, Psesu_2432, Psesu_0083, Psesu_2936, Psesu_0545, Psesu_1754, Psesu_0106, Psesu_0500, Psesu_0902, Psesu_0662, Psesu_1952, Psesu_1324, Psesu_0014, Psesu_2699

Subsystem: Glycerophospholipid metabolism